EMBL GEMs Xanthomonas massiliensis SN8: Methionine Metabolism
Organism: Xanthomonas massiliensis SN8
15 reactions and 12 genes.
The model file names no subsystems; reactions are grouped by the subsystem or pathway that their identifiers have in BiGG, VMH, KEGG or MetaCyc, so a group may be only a fragment of its pathway.

reaction | equation | compartment | EC | gene rule | PMID
HSERTA: Homoserine O trans acetylase | Acetyl-CoA + L-Homoserine ⇌ CoA + O Acetyl L homoserine | cytosol | 2.3.1.31 | WP_066096237.1 | -
AHSERL2: O acetylhomoserine  thiol  lyase | Hydrogen sulfide + O Acetyl L homoserine → Acetate + H+ + L-Homocysteine | cytosol | 2.5.1.49 | - | -
AHCi: Adenosylhomocysteinase | S-Adenosyl-L-homocysteine + H2O ⇌ Adenosine + L-Homocysteine | cytosol | 3.3.1.1 | WP_066098892.1 | -
CYSTS: Cystathionine beta synthase | L-Homocysteine + L-Serine → L-Cystathionine + H2O | cytosol | 4.2.1.22 | WP_066093657.1 | -
CYSTGL: Cystathionine g lyase | L-Cystathionine + H2O → 2-Oxobutanoate + L-Cysteine + Ammonium | cytosol | 4.4.1.1 | WP_066093661.1 | -
SHSL1: O-succinylhomoserine lyase (L-cysteine) | L-Cysteine + O-Succinyl-L-homoserine → L-Cystathionine + H+ + Succinate | cytosol | 2.5.1.48 | WP_066097334.1 | -
METS: Methionine synthase | 5-Methyltetrahydrofolate + L-Homocysteine → H+ + L-Methionine + 5,6,7,8-Tetrahydrofolate | cytosol | 2.1.1.13 | WP_066092516.1 or WP_066096348.1 | -
METAT: Methionine adenosyltransferase | ATP + H2O + L-Methionine → S-Adenosyl-L-methionine + Phosphate + Diphosphate | cytosol | 2.5.1.6 | WP_066097824.1 | -
CYTOM: Cytosine 5 methyltransferase | S-Adenosyl-L-methionine + Cytosine ⇌ S-Adenosyl-L-homocysteine + H+ + 5-Methylcytosine | cytosol | 2.1.1.37 | - | -
METOX1s: Methionine oxidation (spontaneous) | Hydrogen peroxide + L-Methionine → H2O + L-Methionine Sulfoxide | cytosol | - | none (spontaneous) | -
METSOXR1: L-methionine-S-oxide reductase | L-Methionine Sulfoxide + Reduced thioredoxin → H2O + L-Methionine + Oxidized thioredoxin | cytosol | 1.8.4.14 | (WP_066091613.1 and WP_066097750.1) or (WP_066092365.1 and WP_066097750.1) | -
METOX2s: Methionine oxidation 2 (spontaneous) | Hydrogen peroxide + L-Methionine → H2O + L-methionine-R-sulfoxide | cytosol | - | none (spontaneous) | -
METSOXR2: L-methionine-R-sulfoxide reductase | L-methionine-R-sulfoxide + Reduced thioredoxin → H2O + L-Methionine + Oxidized thioredoxin | cytosol | 1.8.4.14 | (WP_066091613.1 and WP_066093406.1) or (WP_066092365.1 and WP_066093406.1) | -
METS_1: METS | 5-Methyltetrahydrofolate + L-Homocysteine → L-Methionine + 5,6,7,8-Tetrahydrofolate | cytosol | 2.1.1.13 | WP_066092516.1 or WP_066096348.1 | -
HSST: Homoserine O-succinyltransferase | L-Homoserine + Succinyl-CoA → CoA + O-Succinyl-L-homoserine | cytosol | 2.3.1.46 | - | -

Genes: WP_066098892.1, WP_066093661.1, WP_066093657.1, WP_066096237.1, WP_066097824.1, WP_066092516.1, WP_066096348.1, WP_066091613.1, WP_066097750.1, WP_066092365.1, WP_066093406.1, WP_066097334.1